HealthyGEM (ssbio/Alveolar-Macrophage): Fatty acid activation (endoplasmic reticular)
Organism: Homo sapiens
55 reactions and 9 genes.

- ATP + CoA + lauric acid -> AMP + lauroyl-CoA + PPi in the endoplasmic reticulum. MAR02942 (EC 6.2.1.3), encoded by ACSL4 or ACSBG1 or ACSL3 or ACSBG2 or SLC27A2 or ACSL1 or ACSL6 or ACSL5.
- ATP + CoA + tridecylic acid -> AMP + PPi + tridecanoyl-CoA in the endoplasmic reticulum. MAR02943 (EC 6.2.1.3), encoded by ACSL4 or ACSBG1 or ACSL3 or ACSBG2 or SLC27A2 or ACSL1 or ACSL6 or ACSL5.
- ATP + CoA + myristic acid -> AMP + myristoyl-CoA + PPi in the endoplasmic reticulum. MAR02944 (EC 6.2.1.3), encoded by ACSL4 or ACSBG1 or ACSL3 or ACSBG2 or SLC27A2 or ACSL1 or ACSL6 or ACSL5.
- ATP + CoA + physeteric acid -> 5-tetradecenoyl-CoA + AMP + PPi in the endoplasmic reticulum. MAR02945 (EC 6.2.1.3), encoded by ACSL4 or ACSBG1 or ACSL3 or ACSBG2 or SLC27A2 or ACSL1 or ACSL6 or ACSL5.
- (9E)-tetradecenoic acid + ATP + CoA -> (9E)-tetradecenoyl-CoA + AMP + PPi in the endoplasmic reticulum. MAR02946 (EC 6.2.1.3), encoded by ACSL4 or ACSBG1 or ACSL3 or ACSBG2 or SLC27A2 or ACSL1 or ACSL6 or ACSL5.
- (7Z)-tetradecenoic acid + ATP + CoA -> (7Z)-tetradecenoyl-CoA + AMP + PPi in the endoplasmic reticulum. MAR02947 (EC 6.2.1.3), encoded by ACSL4 or ACSBG1 or ACSL3 or ACSBG2 or SLC27A2 or ACSL1 or ACSL6 or ACSL5.
- ATP + CoA + pentadecylic acid -> AMP + pentadecanoyl-CoA + PPi in the endoplasmic reticulum. MAR02948 (EC 6.2.1.3), encoded by ACSL4 or ACSBG1 or ACSL3 or ACSBG2 or SLC27A2 or ACSL1 or ACSL6 or ACSL5.
- ATP + CoA + palmitate -> AMP + palmitoyl-CoA + PPi in the endoplasmic reticulum. Palmitate:CoA ligase (AMP-forming) (EC 6.2.1.3), encoded by ACSL4 or ACSBG1 or ACSL3 or ACSBG2 or SLC27A2 or ACSL1 or ACSL6 or ACSL5. PMID 8584017, 10548543, 17379924, 17681178.
- 7-palmitoleic acid + ATP + CoA -> 7-hexadecenoyl-CoA + AMP + PPi in the endoplasmic reticulum. MAR02951 (EC 6.2.1.3), encoded by ACSL4 or ACSBG1 or ACSL3 or ACSBG2 or SLC27A2 or ACSL1 or ACSL6 or ACSL5.
- ATP + CoA + palmitolate -> AMP + palmitoleoyl-CoA + PPi in the endoplasmic reticulum. MAR02952 (EC 6.2.1.3), encoded by ACSL4 or ACSBG1 or ACSL3 or ACSBG2 or SLC27A2 or ACSL1 or ACSL6 or ACSL5. PMID 8584017, 9784915, 10479480.
- ATP + CoA + margaric acid -> AMP + heptadecanoyl-CoA + PPi in the endoplasmic reticulum. MAR02954 (EC 6.2.1.3), encoded by ACSL4 or ACSBG1 or ACSL3 or ACSBG2 or SLC27A2 or ACSL1 or ACSL6 or ACSL5.
- (10Z)-heptadecenoic acid + ATP + CoA -> (10Z)-heptadecenoyl-CoA + AMP + PPi in the endoplasmic reticulum. MAR02955 (EC 6.2.1.3), encoded by ACSL4 or ACSBG1 or ACSL3 or ACSBG2 or SLC27A2 or ACSL1 or ACSL6 or ACSL5.
- 9-heptadecylenic acid + ATP + CoA -> 9-heptadecenoyl-CoA + AMP + PPi in the endoplasmic reticulum. MAR02956 (EC 6.2.1.3), encoded by ACSL4 or ACSBG1 or ACSL3 or ACSBG2 or SLC27A2 or ACSL1 or ACSL6 or ACSL5.
- ATP + CoA + stearate -> AMP + PPi + stearoyl-CoA in the endoplasmic reticulum. MAR02957 (EC 6.2.1.3), encoded by ACSL4 or ACSBG1 or ACOT2 or ACSL3 or ACSBG2 or SLC27A2 or ACSL1 or ACSL6 or ACSL5. PMID 8584017.
- ATP + CoA + oleate -> AMP + oleoyl-CoA + PPi in the endoplasmic reticulum. MAR02959 (EC 6.2.1.3), encoded by ACSL4 or ACSBG1 or ACSL3 or ACSBG2 or SLC27A2 or ACSL1 or ACSL6 or ACSL5. PMID 8584017.
- ATP + CoA + elaidate -> (9E)-octadecenoyl-CoA + AMP + PPi in the endoplasmic reticulum. MAR02961 (EC 6.2.1.3), encoded by ACSL4 or ACSBG1 or ACSL3 or ACSBG2 or SLC27A2 or ACSL1 or ACSL6 or ACSL5.
- (13Z)-octadecenoic acid + ATP + CoA -> (13Z)-octadecenoyl-CoA + AMP + PPi in the endoplasmic reticulum. MAR02962 (EC 6.2.1.3), encoded by ACSL4 or ACSBG1 or ACSL3 or ACSBG2 or SLC27A2 or ACSL1 or ACSL6 or ACSL5.
- ATP + cis-vaccenic acid + CoA -> AMP + cis-vaccenoyl-CoA + PPi in the endoplasmic reticulum. MAR02963 (EC 6.2.1.3), encoded by ACSL4 or ACSBG1 or ACSL3 or ACSBG2 or SLC27A2 or ACSL1 or ACSL6 or ACSL5.
- (6Z,9Z)-octadecadienoic acid + ATP + CoA -> (6Z,9Z)-octadecadienoyl-CoA + AMP + PPi in the endoplasmic reticulum. MAR02964 (EC 6.2.1.3), encoded by ACSL4 or ACSBG1 or ACSL3 or ACSBG2 or SLC27A2 or ACSL1 or ACSL6 or ACSL5.
- ATP + CoA + nonadecylic acid -> AMP + nonadecanoyl-CoA + PPi in the endoplasmic reticulum. MAR02965 (EC 6.2.1.3), encoded by ACSL4 or ACSBG1 or ACSL3 or ACSBG2 or SLC27A2 or ACSL1 or ACSL6 or ACSL5.
- ATP + CoA + eicosanoate -> AMP + eicosanoyl-CoA + PPi in the endoplasmic reticulum. MAR02966 (EC 6.2.1.3), encoded by ACSL4 or ACSBG1 or ACSL3 or ACSBG2 or SLC27A2 or ACSL1 or ACSL6 or ACSL5.
- ATP + cis-gondoic acid + CoA -> (11Z)-eicosenoyl-CoA + AMP + PPi in the endoplasmic reticulum. MAR02967 (EC 6.2.1.3), encoded by ACSL4 or ACSBG1 or ACSL3 or ACSBG2 or SLC27A2 or ACSL1 or ACSL6 or ACSL5.
- (13Z)-eicosenoic acid + ATP + CoA -> (13Z)-eicosenoyl-CoA + AMP + PPi in the endoplasmic reticulum. MAR02968 (EC 6.2.1.3), encoded by ACSL4 or ACSBG1 or ACSL3 or ACSBG2 or SLC27A2 or ACSL1 or ACSL6 or ACSL5.
- 9-eicosenoic acid + ATP + CoA -> 9-eicosenoyl-CoA + AMP + PPi in the endoplasmic reticulum. MAR02969 (EC 6.2.1.3), encoded by ACSL4 or ACSBG1 or ACSL3 or ACSBG2 or SLC27A2 or ACSL1 or ACSL6 or ACSL5.
- 8,11-eicosadienoic acid + ATP + CoA -> (8Z,11Z)-eicosadienoyl-CoA + AMP + PPi in the endoplasmic reticulum. MAR02970 (EC 6.2.1.3), encoded by ACSL4 or ACSBG1 or ACSL3 or ACSBG2 or SLC27A2 or ACSL1 or ACSL6 or ACSL5.
- ATP + CoA + mead acid -> (5Z,8Z,11Z)-eicosatrienoyl-CoA + AMP + PPi in the endoplasmic reticulum. MAR02971 (EC 6.2.1.3), encoded by ACSL4 or ACSBG1 or ACSL3 or ACSBG2 or SLC27A2 or ACSL1 or ACSL6 or ACSL5.
- ATP + CoA + heneicosanoic acid -> AMP + heneicosanoyl-CoA + PPi in the endoplasmic reticulum. MAR02972 (EC 6.2.1.3), encoded by ACSL4 or ACSBG1 or ACSL3 or ACSBG2 or SLC27A2 or ACSL1 or ACSL6 or ACSL5.
- ATP + behenic acid + CoA -> AMP + docosanoyl-CoA + PPi in the endoplasmic reticulum. MAR02973 (EC 6.2.1.3), encoded by ACSL4 or ACSBG1 or ACSL3 or ACSBG2 or SLC27A2 or ACSL1 or ACSL6 or ACSL5.
- ATP + cis-erucic acid + CoA -> (13Z)-docosenoyl-CoA + AMP + PPi in the endoplasmic reticulum. MAR02974 (EC 6.2.1.3), encoded by ACSL4 or ACSBG1 or ACSL3 or ACSBG2 or SLC27A2 or ACSL1 or ACSL6 or ACSL5.
- ATP + cis-cetoleic acid + CoA -> (11Z)-docosenoyl-CoA + AMP + PPi in the endoplasmic reticulum. MAR02975 (EC 6.2.1.3), encoded by ACSL4 or ACSBG1 or ACSL3 or ACSBG2 or SLC27A2 or ACSL1 or ACSL6 or ACSL5.
- ATP + CoA + tricosanoic acid -> AMP + PPi + tricosanoyl-CoA in the endoplasmic reticulum. MAR02976 (EC 6.2.1.3), encoded by ACSL4 or ACSBG1 or ACSL3 or ACSBG2 or SLC27A2 or ACSL1 or ACSL6 or ACSL5.
- ATP + CoA + lignocerate -> AMP + PPi + tetracosanoyl-CoA in the endoplasmic reticulum. MAR02977 (EC 6.2.1.3), encoded by ACSL4 or ACSBG1 or ACSL3 or ACSBG2 or SLC27A2 or ACSL1 or ACSL6 or ACSL5.
- ATP + CoA + nervonic acid -> (15Z)-tetracosenoyl-CoA + AMP + PPi in the endoplasmic reticulum. MAR02978 (EC 6.2.1.3), encoded by ACSL4 or ACSBG1 or ACSL3 or ACSBG2 or SLC27A2 or ACSL1 or ACSL6 or ACSL5.
- ATP + cerotic acid + CoA -> AMP + hexacosanoyl-CoA + PPi in the endoplasmic reticulum. MAR02979 (EC 6.2.1.3), encoded by ACSL4 or ACSBG1 or ACSL3 or ACSBG2 or SLC27A2 or ACSL1 or ACSL6 or ACSL5.
- ATP + CoA + ximenic acid -> AMP + hexacosenoyl-CoA + PPi in the endoplasmic reticulum. MAR02980 (EC 6.2.1.3), encoded by ACSL4 or ACSBG1 or ACSL3 or ACSBG2 or SLC27A2 or ACSL1 or ACSL6 or ACSL5.
- ATP + CoA + linolenate -> AMP + linolenoyl-CoA + PPi in the endoplasmic reticulum. MAR02981 (EC 6.2.1.3), encoded by ACSL4 or ACSBG1 or ACSL3 or ACSBG2 or SLC27A2 or ACSL1 or ACSL6 or ACSL5.
- ATP + CoA + stearidonic acid -> (6Z,9Z,12Z,15Z)-octadecatetraenoyl-CoA + AMP + PPi in the endoplasmic reticulum. MAR02982 (EC 6.2.1.3), encoded by ACSL4 or ACSBG1 or ACSL3 or ACSBG2 or SLC27A2 or ACSL1 or ACSL6 or ACSL5.
- ATP + CoA + omega-3-arachidonic acid -> (8Z,11Z,14Z,17Z)-eicosatetraenoyl-CoA + AMP + PPi in the endoplasmic reticulum. MAR02983 (EC 6.2.1.3), encoded by ACSL4 or ACSBG1 or ACSL3 or ACSBG2 or SLC27A2 or ACSL1 or ACSL6 or ACSL5.
- ATP + CoA + EPA -> (5Z,8Z,11Z,14Z,17Z)-eicosapentaenoyl-CoA + AMP + PPi in the endoplasmic reticulum. MAR02984 (EC 6.2.1.3), encoded by ACSL4 or ACSBG1 or ACSL3 or ACSBG2 or SLC27A2 or ACSL1 or ACSL6 or ACSL5. PMID 10479480, 9784915.
- ATP + CoA + DPA -> (7Z,10Z,13Z,16Z,19Z)-docosapentaenoyl-CoA + AMP + PPi in the endoplasmic reticulum. MAR02985 (EC 6.2.1.3), encoded by ACSL4 or ACSBG1 or ACSL3 or ACSBG2 or SLC27A2 or ACSL1 or ACSL6 or ACSL5.
- (9Z,12Z,15Z,18Z,21Z)-TPA + ATP + CoA -> (9Z,12Z,15Z,18Z,21Z)-tetracosapentaenoyl-CoA + AMP + PPi in the endoplasmic reticulum. MAR02986 (EC 6.2.1.3), encoded by ACSL4 or ACSBG1 or ACSL3 or ACSBG2 or SLC27A2 or ACSL1 or ACSL6 or ACSL5.
- (6Z,9Z,12Z,15Z,18Z,21Z)-THA + ATP + CoA -> (6Z,9Z,12Z,15Z,18Z,21Z)-tetracosahexaenoyl-CoA + AMP + PPi in the endoplasmic reticulum. MAR02987 (EC 6.2.1.3), encoded by ACSL4 or ACSBG1 or ACSL3 or ACSBG2 or SLC27A2 or ACSL1 or ACSL6 or ACSL5. PMID 9784915.
- ATP + CoA + DHA -> (4Z,7Z,10Z,13Z,16Z,19Z)-docosahexaenoyl-CoA + AMP + PPi in the endoplasmic reticulum. MAR02988 (EC 6.2.1.3), encoded by ACSL4 or ACSBG1 or ACSL3 or ACSBG2 or SLC27A2 or ACSL1 or ACSL6 or ACSL5.
- (11Z,14Z,17Z)-eicosatrienoic acid + ATP + CoA -> (11Z,14Z,17Z)-eicosatrienoyl-CoA + AMP + PPi in the endoplasmic reticulum. MAR02989 (EC 6.2.1.3), encoded by ACSL4 or ACSBG1 or ACSL3 or ACSBG2 or SLC27A2 or ACSL1 or ACSL6 or ACSL5.
- 13,16,19-docosatrienoic acid + ATP + CoA -> 13,16,19-docosatrienoyl-CoA + AMP + PPi in the endoplasmic reticulum. MAR02990 (EC 6.2.1.3), encoded by ACSL4 or ACSBG1 or ACSL3 or ACSBG2 or SLC27A2 or ACSL1 or ACSL6 or ACSL5.
- ATP + CoA + linoleate -> AMP + linoleoyl-CoA + PPi in the endoplasmic reticulum. MAR02991 (EC 6.2.1.3), encoded by ACSL4 or ACSBG1 or ACSL3 or ACSBG2 or SLC27A2 or ACSL1 or ACSL6 or ACSL5. PMID 8584017.
- ATP + CoA + gamma-linolenate -> AMP + gamma-linolenoyl-CoA + PPi in the endoplasmic reticulum. MAR02992 (EC 6.2.1.3), encoded by ACSL4 or ACSBG1 or ACSL3 or ACSBG2 or SLC27A2 or ACSL1 or ACSL6 or ACSL5. PMID 8584017.
- ATP + CoA + dihomo-gamma-linolenate -> AMP + dihomo-gamma-linolenoyl-CoA + PPi in the endoplasmic reticulum. MAR02994 (EC 6.2.1.3), encoded by ACSL4 or ACSBG1 or ACSL3 or ACSBG2 or SLC27A2 or ACSL1 or ACSL6 or ACSL5.
- arachidonate + ATP + CoA -> AMP + arachidonyl-CoA + PPi in the endoplasmic reticulum. Arachidonate:CoA ligase (AMP-forming) (EC 6.2.1.3), encoded by ACSL4 or ACSBG1 or ACSL3 or ACSBG2 or SLC27A2 or ACSL1 or ACSL6 or ACSL5. PMID 8584017, 12525535, 11889465.
- adrenic acid + ATP + CoA -> (7Z,10Z,13Z,16Z)-docosatetraenoyl-CoA + AMP + PPi in the endoplasmic reticulum. MAR02998 (EC 6.2.1.3), encoded by ACSL4 or ACSBG1 or ACSL3 or ACSBG2 or SLC27A2 or ACSL1 or ACSL6 or ACSL5.
- (9Z,12Z,15Z,18Z)-TTA + ATP + CoA -> (9Z,12Z,15Z,18Z)-tetracosatetraenoyl-CoA + AMP + PPi in the endoplasmic reticulum. MAR02999 (EC 6.2.1.3), encoded by ACSL4 or ACSBG1 or ACSL3 or ACSBG2 or SLC27A2 or ACSL1 or ACSL6 or ACSL5.
- (6Z,9Z,12Z,15Z,18Z)-TPA + ATP + CoA -> (6Z,9Z,12Z,15Z,18Z)-tetracosapentaenoyl-CoA + AMP + PPi in the endoplasmic reticulum. MAR03000 (EC 6.2.1.3), encoded by ACSL4 or ACSBG1 or ACSL3 or ACSBG2 or SLC27A2 or ACSL1 or ACSL6 or ACSL5. PMID 10479480, 9784915.
- (4Z,7Z,10Z,13Z,16Z)-DPA + ATP + CoA -> (4Z,7Z,10Z,13Z,16Z)-docosapentaenoyl-CoA + AMP + PPi in the endoplasmic reticulum. MAR03001 (EC 6.2.1.3), encoded by ACSL4 or ACSBG1 or ACSL3 or ACSBG2 or SLC27A2 or ACSL1 or ACSL6 or ACSL5.
- (11Z,14Z)-eicosadienoic acid + ATP + CoA -> (11Z,14Z)-eicosadienoyl-CoA + AMP + PPi in the endoplasmic reticulum. MAR03002 (EC 6.2.1.3), encoded by ACSL4 or ACSBG1 or ACSL3 or ACSBG2 or SLC27A2 or ACSL1 or ACSL6 or ACSL5.
- (13Z,16Z)-docosadienoic acid + ATP + CoA -> (13Z,16Z)-docosadienoyl-CoA + AMP + PPi in the endoplasmic reticulum. MAR03003 (EC 6.2.1.3), encoded by ACSL4 or ACSBG1 or ACSL3 or ACSBG2 or SLC27A2 or ACSL1 or ACSL6 or ACSL5.